Biosynthesis of siderophore group nonribosomal peptides in Bacillus cereus F837/76
Subsystem of Path2Models BMID000000140619, a genome-scale metabolic model of Bacillus cereus F837/76. It holds 3 reactions and 15 genes.
The model assigns no subsystems; reactions are grouped by the KEGG pathway of their KEGG reaction, so a group may be only a fragment of its pathway. Arrows are two-way because the pipeline did not curate directions.

1. chorismate hydroxymutase, EC 5.4.4.2, 5.4.99.6
   chorismate(2-) ⇌ isochorismate(2-)  (intracellular)
   Genes: bcf_11785 or bcf_24350 or MetaCyc_GHGC_2357_MONOMER or MetaCyc_GHGC_4870_MONOMER

2. Isochorismate pyruvate-hydrolase, EC 3.3.2.1
   H2O + isochorismate(2-) ⇌ 2,3-dihydroxy-2,3-dihydrobenzoate + pyruvate  (intracellular)
   Genes: bcf_11795 or MetaCyc_GHGC_356_MONOMER or MetaCyc_GHGC_1382_MONOMER or MetaCyc_GHGC_1605_MONOMER or MetaCyc_GHGC_2359_MONOMER or MetaCyc_GHGC_2889_MONOMER or MetaCyc_GHGC_2890_MONOMER or MetaCyc_GHGC_3227_MONOMER or MetaCyc_GHGC_4234_MONOMER

3. 2,3-dihydro-2,3-dihydroxybenzoate:NAD+ oxidoreductase, EC 1.3.1.28
   H(+) + NADH(2-) + 2,3-dihydroxybenzoate ⇌ 2,3-dihydroxy-2,3-dihydrobenzoate + NAD(+)  (intracellular)
   Genes: bcf_11780 or MetaCyc_GHGC_2356_MONOMER